One subsystem of 4_gapfilling_aucome (AuReMe/MeneVal), a genome-scale metabolic model of an organism or community that the file does not name: 5 reactions and 12 genes.

- D-glucono-1,5-lactone + H2O -> H+ + D-gluconate in the cytosol. D-Glucono-1,5-lactone lactonohydrolase, no gene assigned.
- H2O + α-D-glucopyranose 1-phosphate -> phosphate + D-glucopyranose in the cytosol. Glucose-1-phosphatase precursor, encoded by c1137.
- D-glucopyranose + ATP -> D-glucopyranose 6-phosphate + ADP + H+ in the cytosol. Glucokinase, encoded by (c1394) or (c1657) or (c2927) or (c3976) or (c1658) or (c0751) or (c1985).
- α-D-glucopyranose 1-phosphate <-> D-glucopyranose 6-phosphate in the cytosol. Phosphoglucomutase, encoded by (c0775) or (c3932).
- a ubiquinone [cytosol] + D-glucopyranose [extracellular] -> an ubiquinol [cytosol] + D-glucono-1,5-lactone [extracellular]. Glucose dehydrogenase, encoded by (c0922) or (c0153).

Genes: c1394, c1657, c2927, c3976, c1658, c0751, c1985, c1137, c0775, c3932, c0922, c0153

Subsystem: glucose and glucose-1-phosphate degradation